One subsystem of universe_grampos (cdanielmachado/carveme), a genome-scale metabolic model of an organism or community that the file does not name: 7 reactions.
The model file names no subsystems; reactions are grouped by the subsystem or pathway that their identifiers have in BiGG, VMH, KEGG or MetaCyc, so a group may be only a fragment of its pathway.

reaction | equation | compartment | EC | gene rule | PMID
Hydroxymethylglutaryl CoA reductase | CoA + R Mevalonate + 2 NADP+ <-> 2 H+ + Hydroxymethylglutaryl CoA + 2 NADPH | cytosol | 1.1.1.34 | - | -
Mevalonate kinase  atp | ATP + R Mevalonate -> R 5 Phosphomevalonate + ADP + H+ | cytosol | 2.7.1.36 | - | -
Phosphomevalonate kinase | R 5 Phosphomevalonate + ATP -> R 5 Diphosphomevalonate + ADP | cytosol | 2.7.4.2 | - | -
Diphosphomevalonate decarboxylase | R 5 Diphosphomevalonate + ATP -> ADP + CO2 + Isopentenyl diphosphate + Phosphate | cytosol | 4.1.1.33 | - | -
Mevalonate kinase  ctp | CTP + R Mevalonate -> R 5 Phosphomevalonate + CDP + H+ | cytosol | 2.7.1.36 | - | -
Mevalonate kinase  gtp | GTP + R Mevalonate -> R 5 Phosphomevalonate + GDP + H+ | cytosol | 2.7.1.36 | - | -
Mevalonate kinase  utp | R Mevalonate + UTP -> R 5 Phosphomevalonate + H+ + UDP | cytosol | 2.7.1.36 | - | -

Subsystem: Sterol Biosynthesis